Membrane bioenergetics in an organism or community that the file does not name
Subsystem of 17_03182016 (cdanielmachado/kefir_paper), a genome-scale metabolic model of an organism or community that the file does not name. It holds 3 reactions and 7 genes.
The model file names no subsystems; reactions are grouped by the subsystem or pathway that their identifiers have in BiGG, VMH, KEGG or MetaCyc, so a group may be only a fragment of its pathway.

1. FMN reductase  NADPH dependent
   FMN C17H19N4O9P + H+ + NADPH => Flavin mononucleotide reduced C17H21N4O9P + NADP+  (cytosol)
   Genes: PROKKA_00921

2. Menaquinol oxidase  71 protons
   2 H+ [cytosol] + Menaquinol 7 [cytosol] + 0.5 O2 [cytosol] => H2O [cytosol] + 2 H+ [extracellular space] + Menaquinone 7 [cytosol]
   Genes: PROKKA_01079 and PROKKA_01080 and PROKKA_01081 and PROKKA_01082

3. NADH dehydrogenase  Menaquinone 7  no proton
   H+ + Menaquinone 7 + NADH => Menaquinol 7 + NAD+  (cytosol)
   Genes: PROKKA_00850 or PROKKA_00851